Path2Models BMID000000141123: Nitrogen metabolism
Organism: Geobacillus sp. (strain C56-T3)
26 reactions and 41 genes.
The model assigns no subsystems; reactions are grouped by the KEGG pathway of their KEGG reaction, so a group may be only a fragment of its pathway. Arrows are two-way because the pipeline did not curate directions.

reaction | equation | compartment | EC | gene rule | PMID
MNXR32767_i: L-Glutamate:ammonia ligase (ADP-forming) | H(+) + L-glutamine zwitterion + ADP + phosphate <-> NH4(+) + ATP + L-glutamate | intracellular | 6.3.1.2 | GC56T3_1872 or GC56T3_2224 or GC56T3_1390 or MetaCyc_GI2V_2315_MONOMER or MetaCyc_GI2V_1960_MONOMER | -
MNXR31609_i: L-Glutamate:NADP+ oxidoreductase (transaminating) | H(+) + 2-oxoglutarate + L-glutamine zwitterion + NADPH <-> NADP(+) + 2 L-glutamate | intracellular | 1.4.1.13 | GC56T3_2115 or GC56T3_2116 or GC56T3_0166 or GC56T3_1267 or GC56T3_1329 or GC56T3_2651 or GC56T3_2861 | -
MNXR31608_i: L-glutamate:NAD+ oxidoreductase (transaminating) | H(+) + NADH(2-) + 2-oxoglutarate + L-glutamine zwitterion <-> NAD(+) + 2 L-glutamate | intracellular | 1.4.1.14 | GC56T3_2115 or GC56T3_2116 or GC56T3_0166 or GC56T3_1267 or GC56T3_1329 or GC56T3_2651 or GC56T3_2861 | -
MNXR32818_i: L-glutamate:NAD+ oxidoreductase (deaminating) | H2O + NAD(+) + L-glutamate <-> H(+) + NADH(2-) + NH4(+) + 2-oxoglutarate | intracellular | 1.4.1.2, 1.4.1.3, 1.4.1.4 | GC56T3_0166 or GC56T3_1267 or GC56T3_1329 or GC56T3_2115 or GC56T3_2116 | -
MNXR33333_i: L-Glutamate:NADP+ oxidoreductase (deaminating) | H2O + NADP(+) + L-glutamate <-> H(+) + NH4(+) + 2-oxoglutarate + NADPH | intracellular | 1.4.1.13, 1.4.1.2, 1.4.1.3, 1.4.1.4 | GC56T3_0166 or GC56T3_1267 or GC56T3_1329 or GC56T3_2115 or GC56T3_2116 or MetaCyc_GI2V_1337_MONOMER | -
MNXR35431_i: L-glutamate:ferredoxin oxidoreductase (transaminating) | 2 H(+) + 2 reduced ferredoxin + 2-oxoglutarate + L-glutamine zwitterion <-> 2 oxidized ferredoxin + 2 L-glutamate | intracellular | 1.4.7.1 | MetaCyc_GI2V_2206_MONOMER | -
MNXR7602_i: nitrite:ferredoxin oxidoreductase | nitrite + 2 oxidized ferredoxin + H2O <-> 2 reduced ferredoxin + nitrate | intracellular | 1.7.7.2 | GC56T3_1674 or GC56T3_1711 or GC56T3_1712 or GC56T3_1713 or GC56T3_1714 or MetaCyc_GI2V_1790_MONOMER | -
MNXR56716_i: Ammonia:ferredoxin oxidoreductase | 7 H(+) + nitrite + 6 reduced ferredoxin <-> NH4(+) + 6 oxidized ferredoxin + 2 H2O | intracellular | 1.7.7.1 | GC56T3_1672 or GC56T3_1673 | -
MNXR55793_i: NIRBD-RXN.c | 5 H(+) + 3 NADH(2-) + nitrite <-> NH4(+) + 2 H2O + 3 NAD(+) | intracellular | 1.6.6.-, 1.7.1.4 | GC56T3_1672 or GC56T3_1673 | -
MNXR10236_i: nitrite:NAD+ oxidoreductase | H(+) + NADH(2-) + nitrate <-> nitrite + H2O + NAD(+) | intracellular | 1.17.3.2, 1.7.1.1, 1.7.1.2 | GC56T3_1674 or GC56T3_1711 or GC56T3_1712 or GC56T3_1713 or GC56T3_1714 | -
MNXR3817_i: nitrous-oxide:NAD+ oxidoreductase | H2O + dinitrogen oxide + NAD(+) <-> H(+) + NADH(2-) + 2 nitric oxide | intracellular | 1.7.1.14, 1.7.2.5, 1.7.99.7 | GC56T3_2788 | -
MNXR14661_i: nitric-oxide:ferricytochrome-c oxidoreductase | H2O + nitric oxide + ferricytochrome c <-> H(+) + nitrite + ferrocytochrome c | intracellular | 1.7.2.1 | GC56T3_2767 | -
MNXR14561_i: nitrous-oxide:ferricytochrome-c oxidoreductase | H2O + 2 ferricytochrome c + dinitrogen oxide <-> 2 H(+) + 2 nitric oxide + 2 ferrocytochrome c | intracellular | 1.7.2.5 | GC56T3_2788 | -
MNXR16264_i: ammonia:ferricytochrome-c oxidoreductase | 6 H(+) + nitrite + 6 ferrocytochrome c <-> NH4(+) + 2 H2O + 6 ferricytochrome c | intracellular | 1.7.2.2 | GC56T3_1672 or GC56T3_1673 | -
MNXR55794_i: Nitrite reductase (NAD(P)H) | 5 H(+) + nitrite + 3 NADPH <-> NH4(+) + 2 H2O + 3 NADP(+) | intracellular | 1.7.1.4 | GC56T3_1672 or GC56T3_1673 or MetaCyc_GI2V_1749_MONOMER or MetaCyc_GI2V_1750_MONOMER | -
MNXR6576_i: nitrite:NADP+ oxidoreductase | H(+) + nitrate + NADPH <-> nitrite + H2O + NADP(+) | intracellular | 1.7.1.1, 1.7.1.2, 1.7.1.3 | GC56T3_1674 or GC56T3_1711 or GC56T3_1712 or GC56T3_1713 or GC56T3_1714 or MetaCyc_GI2V_1790_MONOMER | -
MNXR9366_i: nitrous-oxide:NADP+ oxidoreductase | H2O + NADP(+) + dinitrogen oxide <-> H(+) + 2 nitric oxide + NADPH | intracellular | 1.7.1.14, 1.7.2.5 | GC56T3_2788 or MetaCyc_GI2V_2880_MONOMER | -
MNXR59187_i: nitric-oxide:oxidized azurin oxidoreductase | H2O + nitric oxide + an oxidized azurin <-> H(+) + nitrite + a reduced azurin | intracellular | 1.7.2.1 | GC56T3_2767 | -
MNXR56726_i: nitrite:acceptor oxidoreductase | nitrite + H2O + an oxidized electron acceptor <-> nitrate + AH2 | intracellular | 1.7.99.4 | GC56T3_1674 or GC56T3_1711 or GC56T3_1712 or GC56T3_1713 or GC56T3_1714 or MetaCyc_GI2V_1790_MONOMER or MetaCyc_GI2V_1788_MONOMER or MetaCyc_GI2V_1789_MONOMER or MetaCyc_GI2V_1791_MONOMER | -
MNXR59104_i: ethylnitronate:oxygen 2-oxidoreductase (nitrite-forming) | H(+) + nitrite + H2O + flavin mononucleotide + acetaldehyde <-> FMNH2 + nitroethane + dioxygen | intracellular | 1.13.12.16 | GC56T3_1666 | -
MNXR19022_i: R09808 | dinitrogen oxide + dinitrogen <-> hydrogen azide + nitric oxide | intracellular | 1.7.1.14 | GC56T3_2788 | -
MNXR19023_i: R09809 | H2O + dinitrogen oxide <-> NH4(+) + nitric oxide | intracellular | 1.7.1.14 | GC56T3_2788 | -
MNXR6370_i: Carbon-dioxide:ammonia ligase (ADP-forming,carbamate-phosphorylating) | 3 H(+) + carbamoyl phosphate(2-) + 2 ADP + phosphate <-> CO(2) + NH4(+) + H2O + 2 ATP | intracellular | 6.3.4.16 | MetaCyc_GI2V_2520_MONOMER or MetaCyc_GI2V_2521_MONOMER or MetaCyc_GI2V_2839_MONOMER or MetaCyc_GI2V_2840_MONOMER | -
MNXR2856_i: carbonate hydro-lyase (carbon-dioxide-forming) | H(+) + bicarbonate <-> CO(2) + H2O | intracellular | 1.6.5.4, 4.2.1.1 | MetaCyc_GI2V_87_MONOMER | -
MNXR2273_i: Formamide amidohydrolase | formamide + H2O <-> NH4(+) + formate | intracellular | 3.5.1.49 | MetaCyc_GI2V_1304_MONOMER or MetaCyc_GI2V_2240_MONOMER | -
MNXR14622_i: Nitrile aminohydrolase | 2 H2O + a nitrile <-> NH4(+) + fatty acid anion | intracellular | 3.5.5.1, 3.5.5.2, 3.5.5.5, 3.5.5.7 | MetaCyc_GI2V_1680_MONOMER or MetaCyc_GI2V_2695_MONOMER or MetaCyc_GI2V_3549_MONOMER | -